One subsystem of EMBL GEMs Virgibacillus massiliensis Vm 5, a genome-scale metabolic model of Virgibacillus massiliensis Vm 5: 12 reactions and 2 genes.
The model file names no subsystems; reactions are grouped by the subsystem or pathway that their identifiers have in BiGG, VMH, KEGG or MetaCyc, so a group may be only a fragment of its pathway.

reaction | equation | compartment | EC | gene rule | PMID
3-methylbutanoic acid transport via diffusion (extracellular to periplasm) | 3-Methylbutanoic acid [extracellular space] <-> 3-Methylbutanoic acid [periplasm] | several | - | WP_021289149.1 | -
Deoxyadenosine transport via diffusion (extracellular to periplasm) | Deoxyadenosine [extracellular space] <-> Deoxyadenosine [periplasm] | several | - | - | -
Deoxycytidine transport via diffusion (extracellular to periplasm) | Deoxycytidine [extracellular space] <-> Deoxycytidine [periplasm] | several | - | - | -
Fatty acid (dodecanoate) transport via facilitated irreversible diffusion (extracellular to periplasm) | Dodecanoate (n-C12:0) [extracellular space] -> Dodecanoate (n-C12:0) [periplasm] | several | - | - | -
Deoxyuridine transport via diffusion (extracellular to periplasm) | Deoxyuridine [extracellular space] <-> Deoxyuridine [periplasm] | several | - | - | -
Guanine transport via diffusion (extracellular to periplasm) | Guanine [extracellular space] <-> Guanine [periplasm] | several | - | WP_021289149.1 | -
Hexadecenoate transport via facilitated irreversible diffusion (extracellular to periplasm) | Hexadecenoate (n-C16:1) [extracellular space] -> Hexadecenoate (n-C16:1) [periplasm] | several | - | - | -
4-hydroxyphenylacetate transport via diffusion (extracellular to periplasm) | 4-Hydroxyphenylacetate [extracellular space] <-> 4-Hydroxyphenylacetate [periplasm] | several | - | WP_038241784.1 | -
Oxalate:Formate antiporter (extracellular to periplasm) | Oxalate [extracellular space] <-> Oxalate [periplasm] | several | - | WP_021289149.1 | -
Toluene  outer membrane porin transport | Toluene [extracellular space] <-> Toluene [periplasm] | several | - | WP_021289149.1 | -
Tetradecanoate transport via facilitated irreversible diffusion (extracellular to periplasm) | Tetradecanoate (n-C14:0) [extracellular space] -> Tetradecanoate (n-C14:0) [periplasm] | several | - | - | -
Tetradecenoate transport via facilitated irreversible diffusion (extracellular to periplasm) | Tetradecenoate (n-C14:1) [extracellular space] -> Tetradecenoate (n-C14:1) [periplasm] | several | - | - | -

Genes: WP_021289149.1, WP_038241784.1

Subsystem: Transport, Outer Membrane